One subsystem of KBase model GCF_001444405.1, a genome-scale metabolic model of Pseudoalteromonas phenolica: 27 reactions and 28 genes.
The model file names no subsystems; reactions are grouped by the subsystem or pathway that their identifiers have in BiGG, VMH, KEGG or MetaCyc, so a group may be only a fragment of its pathway.

- PPi [cytosol] + H+ [cytosol] → PPi [extracellular space] + H+ [extracellular space]. phosphate ABC transporter permease protein, encoded by PP2015_RS02505.
- H+ [extracellular space] + L-Leucine [extracellular space] ⇌ H+ [cytosol] + L-Leucine [cytosol]. Branched chain amino acid:H+ symporter (Leucine), encoded by PP2015_RS19310.
- (R)-3-Hydroxybutanoate [extracellular space] ⇌ (R)-3-Hydroxybutanoate [cytosol]. transport of (r)-3-hydroxybutanoate [extraorganism-cytosol](passive), encoded by PP2015_RS16515.
- NH3 [extracellular space] ⇌ NH3 [cytosol]. Ammonia transport via diffusion, encoded by PP2015_RS14020.
- 0.5 O2 [cytosol] + 2.5 H+ [cytosol] + Ubiquinol-8 [cytosol] → H2O [cytosol] + 2.5 H+ [extracellular space] + Ubiquinone-8 [cytosol]. cytochrome oxidase bo3 (ubiquinol-8: 2.5 protons), encoded by (PP2015_RS19335 and PP2015_RS19330) or (PP2015_RS08870 and PP2015_RS03425) or (PP2015_RS01650 and PP2015_RS01645).
- H+ [extracellular space] + L-Isoleucine [extracellular space] ⇌ H+ [cytosol] + L-Isoleucine [cytosol]. Branched chain amino acid:H+ symporter (Isoleucine), encoded by PP2015_RS19310.
- L-Serine [extracellular space] + H+ [extracellular space] ⇌ L-Serine [cytosol] + H+ [cytosol]. SERt2 (EC 2.A.42.-.-), encoded by PP2015_RS05950.
- H2O [cytosol] + ATP [cytosol] + Vitamin B12r [extracellular space] → ADP [cytosol] + Phosphate [cytosol] + H+ [cytosol] + Vitamin B12r [cytosol]. ATP phosphohydrolase (vitamin B12-importing) (EC 3.6.3.33), encoded by PP2015_RS13895 and PP2015_RS13860.
- Glycine [extracellular space] + Na+ [extracellular space] ⇌ Glycine [cytosol] + Na+ [cytosol]. glycine reversible transport via sodium symport, encoded by PP2015_RS07135 and PP2015_RS10900.
- Phosphate [cytosol] + H+ [cytosol] → Phosphate [extracellular space] + H+ [extracellular space]. Inorganic phosphate transporter (EC 2.A.20.-.-), encoded by PP2015_RS02505.
- H+ [cytosol] + Na+ [extracellular space] ⇌ H+ [extracellular space] + Na+ [cytosol]. Proton sodium antiport, encoded by PP2015_RS14445 or PP2015_RS17770 or (PP2015_RS08995 and PP2015_RS17770).
- Co2+ [cytosol] ⇌ Co2+ [extracellular space]. cobalt transport in/out via permease (no H+), encoded by PP2015_RS18855.
- H+ [extracellular space] + HYXN [extracellular space] ⇌ H+ [cytosol] + HYXN [cytosol]. Hypoxanthine ion-coupled transport, encoded by PP2015_RS06385.
- Sulfate [extracellular space] + H+ [extracellular space] ⇌ Sulfate [cytosol] + H+ [cytosol]. sulfate transport in via proton symport (EC 2.A.53.-.-), encoded by PP2015_RS08405 and PP2015_RS07480.
- 0.5 O2 [cytosol] + 6 H+ [cytosol] + 2 Cytochrome c2+ [cytosol] ⇌ H2O [cytosol] + 4 H+ [extracellular space] + 2 Cytochrome c3+ [cytosol]. cytochrome-c oxidase (H+/e- = 2) (EC 1.9.3.1), encoded by PP2015_RS15600 and PP2015_RS15615 and PP2015_RS15610.
- H+ [extracellular space] + L-Tyrosine [extracellular space] ⇌ H+ [cytosol] + L-Tyrosine [cytosol]. TYRt6 (EC 2.A.3.1.-), encoded by PP2015_RS13650.
- O2 [extracellular space] ⇌ O2 [cytosol]. O2 transport via diffusion, no gene assigned.
- H2O [cytosol] + ATP [cytosol] + Vitamin B12 [extracellular space] → ADP [cytosol] + Phosphate [cytosol] + H+ [cytosol] + Vitamin B12 [cytosol]. Vitamin ABC transport, encoded by PP2015_RS13895 and PP2015_RS13860.
- H+ [extracellular space] + Choline [extracellular space] ⇌ H+ [cytosol] + Choline [cytosol]. choline transport via proton symport, encoded by PP2015_RS10355.
- H+ [extracellular space] + L-Valine [extracellular space] ⇌ H+ [cytosol] + L-Valine [cytosol]. L-valine transport in via proton symport, encoded by PP2015_RS19310.
- CO2 [extracellular space] ⇌ CO2 [cytosol]. CO2 transporter via diffusion, no gene assigned.
- Zn2+ [extracellular space] + H+ [cytosol] + K+ [cytosol] → Zn2+ [cytosol] + H+ [extracellular space] + K+ [extracellular space]. ZN2t4, no gene assigned.
- Cl- [extracellular space] → Cl- [cytosol]. chlorideion transport out via diffusion, no gene assigned.
- H2O [cytosol] + ATP [cytosol] + Cu2+ [extracellular space] → ADP [cytosol] + Phosphate [cytosol] + Cu2+ [cytosol] + H+ [cytosol]. Copper transport via ABC system, encoded by PP2015_RS07010.
- H2O [cytosol] + ATP [cytosol] + Cu2+ [cytosol] → ADP [cytosol] + Phosphate [cytosol] + Cu2+ [extracellular space] + H+ [cytosol]. Copper-transporting ATPase (EC 3.6.3.-, 3.6.3.4, 3.A.3.-.-), encoded by PP2015_RS07010.
- H2O [cytosol] + ATP [cytosol] + Mg [extracellular space] → ADP [cytosol] + Phosphate [cytosol] + H+ [cytosol] + Mg [cytosol]. Mg2+-importing ATPase (EC 3.6.3.2, 7.2.2.m), no gene assigned.
- Mg [cytosol] ⇌ Mg [extracellular space]. magnesium transport in/out via permease (no H+) (EC 1.A.35.-.-), encoded by PP2015_RS18855.

Genes: PP2015_RS02505, PP2015_RS07010, PP2015_RS19310, PP2015_RS16515, PP2015_RS14020, PP2015_RS19335, PP2015_RS19330, PP2015_RS08870, PP2015_RS03425, PP2015_RS01650, PP2015_RS01645, PP2015_RS05950, PP2015_RS13895, PP2015_RS13860, PP2015_RS07135, PP2015_RS10900, PP2015_RS14445, PP2015_RS17770, PP2015_RS08995, PP2015_RS18855, PP2015_RS06385, PP2015_RS08405, PP2015_RS07480, PP2015_RS15600, PP2015_RS15615, PP2015_RS15610, PP2015_RS13650, PP2015_RS10355

Subsystem: Transport